One subsystem of 295405.11 (emmamglass/PATHGENN), a genome-scale metabolic model of Bacteroides fragilis YCH46: 7 reactions and 5 genes.
The model file names no subsystems; reactions are grouped by the subsystem or pathway that their identifiers have in BiGG, VMH, KEGG or MetaCyc, so a group may be only a fragment of its pathway.
The model names genes by KEGG entries, such as lgl:AO203_08880. These are probably homologs, not this organism's own genes.

1. 4-carboxymethylenebut-2-en-4-olide lactonohydrolase, EC 3.1.1.45
   trans-4-Carboxymethylenebut-2-en-4-olide + H2O <=> Maleylacetate + H+  (cytosol)
   Genes: lgl:AO203_08880 or llu:AKJ09_01258 or thc:TCCBUS3UF1_17280

2. 4-Carboxymethylenebut-2-en-4-olide lactonohydrolase, EC 3.1.1.45
   4-Carboxymethylenebut-2-en-4-olide + H2O <=> H+ + Maleylacetate  (cytosol)
   Genes: lgl:AO203_08880 or llu:AKJ09_01258 or thc:TCCBUS3UF1_17280

3. 4-carboxymethylenebut-2-en-4-olide lactonohydrolase, EC 3.1.1.45
   2,5-Dichloro-carboxymethylenebut-2-en-4-olide + H2O => 2,5-Dichloro-4-oxohex-2-enedioate + H+  (cytosol)
   Genes: lgl:AO203_08880 or llu:AKJ09_01258 or thc:TCCBUS3UF1_17280

4. 2,3,5-trichlorodienelactone lactonohydrolase, EC 3.1.1.45
   2,3,5-Trichlorodienelactone + H2O => 2,3,5-Trichloromaleylacetate + H+  (cytosol)
   Genes: lgl:AO203_08880 or llu:AKJ09_01258 or thc:TCCBUS3UF1_17280

5. rxn03691, EC 5.5.1.1
   3-Chloro-cis,cis-muconate + H+ <=> Cl- + Protoanemonin + CO2  (cytosol)
   Genes: rjg:CCGE525_23665

6. Chloroacetic acid halidohydrolase, EC 3.8.1.2, 3.8.1.3
   H2O + Chloroacetic acid <=> H+ + Cl- + Glycolate  (cytosol)
   Genes: fpc:FPSM_02264

7. Protoanemonin lactonohydrolase, EC 3.1.1.45
   Protoanemonin + H2O <=> cis-Acetylacrylate + H+  (cytosol)
   Genes: lgl:AO203_08880 or llu:AKJ09_01258 or thc:TCCBUS3UF1_17280

Subsystem: Chlorocyclohexane and chlorobenzene degradation